One subsystem of glcAnaerobicNH4_2 (SBRG/MetPath), a genome-scale metabolic model of Escherichia coli str. K-12 substr. MG1655: 246 reactions and 24 genes (part 1 of 2).

1. Acyl-(acyl carrier protein):phosphate acyltransferase (C12:0)
   Dodecanoyl-ACP (n-C12:0ACP) + H+ + Phosphate -> Acyl carrier protein + Dodecanoly-phosphate (n-C12:0)  (cytosol)
   Genes: acpP [b1094] and plsX [b1090]

2. Acyl-phosphate:glycerol-3-phosphate acyltransferase (C12:0)
   Dodecanoly-phosphate (n-C12:0) + Glycerol 3-phosphate -> 1-dodecanoyl-sn-glycerol 3-phosphate + H+ + Phosphate  (cytosol)
   Genes: plsY [b3059]

3. 1-tetradecanoyl-sn-glycerol 3-phosphate O-acyltransferase (n-C12:0), EC 2.3.1.51
   1-dodecanoyl-sn-glycerol 3-phosphate + Dodecanoyl-ACP (n-C12:0ACP) -> Acyl carrier protein + 1,2-didodecanoyl-sn-glycerol 3-phosphate  (cytosol)
   Genes: plsC [b3018]

4. CDP-diacylglycerol synthetase (n-C12:0), EC 2.7.7.41
   CTP + H+ + 1,2-didodecanoyl-sn-glycerol 3-phosphate -> CDP-1,2-didodecanoylglycerol + Diphosphate  (cytosol)
   Genes: cdsA [b0175]

5. CDP-Diacylglycerol pyrophostatase (n-C12:0), EC 3.6.1.26
   CDP-1,2-didodecanoylglycerol + H2O -> CMP + 2 H+ + 1,2-didodecanoyl-sn-glycerol 3-phosphate  (cytosol)
   Genes: cdh [b3918]

6. Phosphatidate phosphatase (n-C12:0)
   H2O + 1,2-didodecanoyl-sn-glycerol 3-phosphate -> 1,2-Diacyl-sn-glycerol (didodecanoyl, n-C12:0) + Phosphate  (cytosol)
   Genes: pgpB [b1278]

7. Diacylglycerol kinase (n-C12:0)
   1,2-Diacyl-sn-glycerol (didodecanoyl, n-C12:0) + ATP -> ADP + H+ + 1,2-didodecanoyl-sn-glycerol 3-phosphate  (cytosol)
   Genes: dgkA [b4042]

8. Phosphatidylglycerol synthase (n-C12:0), EC 2.7.8.5
   CDP-1,2-didodecanoylglycerol + Glycerol 3-phosphate -> CMP + H+ + Phosphatidylglycerophosphate (didodecanoyl, n-C12:0)  (cytosol)
   Genes: pgsA [b1912]

9. Phosphatidylglycerol phosphate phosphatase (n-C14:0), EC 3.1.3.27
   H2O + Phosphatidylglycerophosphate (didodecanoyl, n-C12:0) -> Phosphatidylglycerol (didodecanoyl, n-C12:0) + Phosphate  (cytosol)
   Genes: pgpB [b1278] or pgpA [b0418]

10. Lysophospholipase L2 (acyltransferase, 2-acyl-glycerophosphoethanolamine, n-C12:0)
   2-Acyl-sn-glycero-3-phosphoethanolamine (n-C12:0) + Phosphatidylglycerol (didodecanoyl, n-C12:0) -> Acyl phosphatidylglycerol (n-C12:0) + Sn-Glycero-3-phosphoethanolamine  (cytosol)
   Genes: pldB [b3825]

11. Glycerophosphodiester phosphodiesterase (Glycerophosphoethanolamine), EC 3.1.4.2, 3.1.4.46
   Sn-Glycero-3-phosphoethanolamine + H2O -> Ethanolamine + Glycerol 3-phosphate + H+  (cytosol)
   Genes: ugpQ [b3449]

12. Acyl-phosphate:glycerol-3-phosphate acyltransferase (C14:0)
   Glycerol 3-phosphate + Tetradecanoyl-phosphate (n-C14:0) -> 1-tetradecanoyl-sn-glycerol 3-phosphate + H+ + Phosphate  (cytosol)
   Genes: plsY [b3059]

13. 1-tetradecanoyl-sn-glycerol 3-phosphate O-acyltransferase (n-C14:0), EC 2.3.1.51
   1-tetradecanoyl-sn-glycerol 3-phosphate + Myristoyl-ACP (n-C14:0ACP) -> Acyl carrier protein + 1,2-ditetradecanoyl-sn-glycerol 3-phosphate  (cytosol)
   Genes: plsC [b3018]

14. CDP-diacylglycerol synthetase (n-C14:0), EC 2.7.7.41
   CTP + H+ + 1,2-ditetradecanoyl-sn-glycerol 3-phosphate -> CDP-1,2-ditetradecanoylglycerol + Diphosphate  (cytosol)
   Genes: cdsA [b0175]

15. CDP-Diacylglycerol pyrophostatase (n-C14:0), EC 3.6.1.26
   CDP-1,2-ditetradecanoylglycerol + H2O -> CMP + 2 H+ + 1,2-ditetradecanoyl-sn-glycerol 3-phosphate  (cytosol)
   Genes: cdh [b3918]

16. Phosphatidate phosphatase (n-C14:0)
   H2O + 1,2-ditetradecanoyl-sn-glycerol 3-phosphate -> 1,2-Diacyl-sn-glycerol (ditetradecanoyl, n-C14:0) + Phosphate  (cytosol)
   Genes: pgpB [b1278]

17. Diacylglycerol kinase (n-C14:0)
   1,2-Diacyl-sn-glycerol (ditetradecanoyl, n-C14:0) + ATP -> ADP + H+ + 1,2-ditetradecanoyl-sn-glycerol 3-phosphate  (cytosol)
   Genes: dgkA [b4042]

18. Phosphatidylglycerol synthase (n-C14:0)
   CDP-1,2-ditetradecanoylglycerol + Glycerol 3-phosphate -> CMP + H+ + Phosphatidylglycerophosphate (ditetradecanoyl, n-C14:0)  (cytosol)
   Genes: pgsA [b1912]

19. Phosphatidylglycerol phosphate phosphatase (n-C14:0)
   H2O + Phosphatidylglycerophosphate (ditetradecanoyl, n-C14:0) -> Phosphatidylglycerol (ditetradecanoyl, n-C14:0) + Phosphate  (cytosol)
   Genes: pgpB [b1278] or pgpA [b0418]

20. Lysophospholipase L2 (acyltransferase, 2-acyl-glycerophosphoethanolamine, n-C14:0)
   2-Acyl-sn-glycero-3-phosphoethanolamine (n-C14:0) + Phosphatidylglycerol (ditetradecanoyl, n-C14:0) -> Acyl phosphatidylglycerol (n-C14:0) + Sn-Glycero-3-phosphoethanolamine  (cytosol)
   Genes: pldB [b3825]

21. Lysophospholipase L2 (acyltransferase, 2-acyl-glycerophosphoglycerol, n-C14:0)
   2-Acyl-sn-glycero-3-phosphoglycerol (n-C14:0) + Phosphatidylglycerol (ditetradecanoyl, n-C14:0) -> Acyl phosphatidylglycerol (n-C14:0) + Glycerophosphoglycerol  (cytosol)
   Genes: pldB [b3825]

22. Glycerophosphodiester phosphodiesterase (Glycerophosphoglycerol), EC 3.1.4.46
   Glycerophosphoglycerol + H2O -> Glycerol + Glycerol 3-phosphate + H+  (cytosol)
   Genes: ugpQ [b3449]

23. Acyl-phosphate:glycerol-3-phosphate acyltransferase (C14:1)
   Glycerol 3-phosphate + Tetradecanoyl-phosphate (n-C14:1) -> 1-tetradec-7-enoyl-sn-glycerol 3-phosphate + H+ + Phosphate  (cytosol)
   Genes: plsY [b3059]

24. 1-tetradec-7-enoyl-sn-glycerol 3-phosphate O-acyltransferase (n-C14:1), EC 2.3.1.51
   1-tetradec-7-enoyl-sn-glycerol 3-phosphate + Cis-tetradec-7-enoyl-[acyl-carrier protein] (n-C14:1) -> Acyl carrier protein + 1,2-ditetradec-7-enoyl-sn-glycerol 3-phosphate  (cytosol)
   Genes: plsC [b3018]

25. CDP-diacylglycerol synthetase (n-C14:1), EC 2.7.7.41
   CTP + H+ + 1,2-ditetradec-7-enoyl-sn-glycerol 3-phosphate -> CDP-1,2-ditetradec-7-enoylglycerol + Diphosphate  (cytosol)
   Genes: cdsA [b0175]

26. CDP-Diacylglycerol pyrophostatase (n-C14:1), EC 3.6.1.26
   CDP-1,2-ditetradec-7-enoylglycerol + H2O -> CMP + 2 H+ + 1,2-ditetradec-7-enoyl-sn-glycerol 3-phosphate  (cytosol)
   Genes: cdh [b3918]

27. Phosphatidate phosphatase (n-C14:1)
   H2O + 1,2-ditetradec-7-enoyl-sn-glycerol 3-phosphate -> 1,2-Diacyl-sn-glycerol (ditetradec-7-enoyl, n-C14:1) + Phosphate  (cytosol)
   Genes: pgpB [b1278]

28. Diacylglycerol kinase (n-C14:1)
   1,2-Diacyl-sn-glycerol (ditetradec-7-enoyl, n-C14:1) + ATP -> ADP + H+ + 1,2-ditetradec-7-enoyl-sn-glycerol 3-phosphate  (cytosol)
   Genes: dgkA [b4042]

29. Phosphatidylglycerol synthase (n-C14:1)
   CDP-1,2-ditetradec-7-enoylglycerol + Glycerol 3-phosphate -> CMP + H+ + Phosphatidylglycerophosphate (ditetradec-7-enoyl, n-C14:1)  (cytosol)
   Genes: pgsA [b1912]

30. Phosphatidylglycerol phosphate phosphatase (n-C14:1)
   H2O + Phosphatidylglycerophosphate (ditetradec-7-enoyl, n-C14:1) -> Phosphatidylglycerol (ditetradec-7-enoyl, n-C14:1) + Phosphate  (cytosol)
   Genes: pgpB [b1278] or pgpA [b0418]

31. Lysophospholipase L2 (acyltransferase, 2-acyl-glycerophosphoethanolamine, n-C14:1)
   2-Acyl-sn-glycero-3-phosphoethanolamine (n-C14:1) + Phosphatidylglycerol (ditetradec-7-enoyl, n-C14:1) -> Acyl phosphatidylglycerol (n-C14:1) + Sn-Glycero-3-phosphoethanolamine  (cytosol)
   Genes: pldB [b3825]

32. Lysophospholipase L2 (acyltransferase, 2-acyl-glycerophosphoglycerol, n-C14:1)
   2-Acyl-sn-glycero-3-phosphoglycerol (n-C14:1) + Phosphatidylglycerol (ditetradec-7-enoyl, n-C14:1) -> Acyl phosphatidylglycerol (n-C14:1) + Glycerophosphoglycerol  (cytosol)
   Genes: pldB [b3825]

33. Phosphatidylserine syntase (n-C14:1)
   CDP-1,2-ditetradec-7-enoylglycerol + L-Serine -> CMP + H+ + Phosphatidylserine (ditetradec-7-enoyl, n-C14:1)  (cytosol)
   Genes: pssA [b2585]

34. Phosphatidylserine decarboxylase (n-C14:1)
   H+ + Phosphatidylserine (ditetradec-7-enoyl, n-C14:1) -> CO2 + Phosphatidylethanolamine (ditetradec-7-enoyl, n-C14:1)  (cytosol)
   Genes: psd [b4160]

35. Acyl-phosphate:glycerol-3-phosphate acyltransferase (C16:0)
   Glycerol 3-phosphate + Hexadecanoyl-phosphate (n-C16:0) -> 1-hexadecanoyl-sn-glycerol 3-phosphate + H+ + Phosphate  (cytosol)
   Genes: plsY [b3059]

36. 1-hexadecanoyl-sn-glycerol 3-phosphate O-acyltransferase (n-C16:0), EC 2.3.1.51
   1-hexadecanoyl-sn-glycerol 3-phosphate + Palmitoyl-ACP (n-C16:0ACP) -> Acyl carrier protein + 1,2-dihexadecanoyl-sn-glycerol 3-phosphate  (cytosol)
   Genes: plsC [b3018]

37. CDP-diacylglycerol synthetase (n-C16:0), EC 2.7.7.41
   CTP + H+ + 1,2-dihexadecanoyl-sn-glycerol 3-phosphate -> CDP-1,2-dihexadecanoylglycerol + Diphosphate  (cytosol)
   Genes: cdsA [b0175]

38. CDP-Diacylglycerol pyrophostatase (n-C16:0), EC 3.6.1.26
   CDP-1,2-dihexadecanoylglycerol + H2O -> CMP + 2 H+ + 1,2-dihexadecanoyl-sn-glycerol 3-phosphate  (cytosol)
   Genes: cdh [b3918]

39. Phosphatidate phosphatase (n-C16:0), EC 3.1.3.4
   H2O + 1,2-dihexadecanoyl-sn-glycerol 3-phosphate -> 1,2-Diacyl-sn-glycerol (dihexadecanoyl, n-C16:0) + Phosphate  (cytosol)
   Genes: pgpB [b1278]

40. Diacylglycerol kinase (n-C16:0), EC 2.7.1.107
   1,2-Diacyl-sn-glycerol (dihexadecanoyl, n-C16:0) + ATP -> ADP + H+ + 1,2-dihexadecanoyl-sn-glycerol 3-phosphate  (cytosol)
   Genes: dgkA [b4042]

41. Phosphatidylglycerol synthase (n-C16:0), EC 2.7.8.5
   CDP-1,2-dihexadecanoylglycerol + Glycerol 3-phosphate -> CMP + H+ + Phosphatidylglycerophosphate (dihexadecanoyl, n-C16:0)  (cytosol)
   Genes: pgsA [b1912]

42. Phosphatidylglycerol phosphate phosphatase (n-C16:0), EC 3.1.3.27
   H2O + Phosphatidylglycerophosphate (dihexadecanoyl, n-C16:0) -> Phosphatidylglycerol (dihexadecanoyl, n-C16:0) + Phosphate  (cytosol)
   Genes: pgpA [b0418] or pgpB [b1278]

43. Lysophospholipase L2 (acyltransferase, 2-acyl-glycerophosphoethanolamine, n-C16:0)
   2-Acyl-sn-glycero-3-phosphoethanolamine (n-C16:0) + Phosphatidylglycerol (dihexadecanoyl, n-C16:0) -> Acyl phosphatidylglycerol (n-C16:0) + Sn-Glycero-3-phosphoethanolamine  (cytosol)
   Genes: pldB [b3825]

44. Lysophospholipase L2 (acyltransferase, 2-acyl-glycerophosphoglycerol, n-C16:0)
   2-Acyl-sn-glycero-3-phosphoglycerol (n-C16:0) + Phosphatidylglycerol (dihexadecanoyl, n-C16:0) -> Acyl phosphatidylglycerol (n-C16:0) + Glycerophosphoglycerol  (cytosol)
   Genes: pldB [b3825]

45. Phosphatidylserine syntase (n-C16:0), EC 2.7.8.8
   CDP-1,2-dihexadecanoylglycerol + L-Serine -> CMP + H+ + Phosphatidylserine (dihexadecanoyl, n-C16:0)  (cytosol)
   Genes: pssA [b2585]

46. Phosphatidylserine decarboxylase (n-C16:0), EC 4.1.1.65
   H+ + Phosphatidylserine (dihexadecanoyl, n-C16:0) -> CO2 + Phosphatidylethanolamine (dihexadecanoyl, n-C16:0)  (cytosol)
   Genes: psd [b4160]

47. Acyl-phosphate:glycerol-3-phosphate acyltransferase (C16:1)
   Glycerol 3-phosphate + Hexadecanoyl-phosphate (n-C16:1) -> 1-hexadec-9-enoyl-sn-glycerol 3-phosphate + H+ + Phosphate  (cytosol)
   Genes: plsY [b3059]

48. 1-hexadec-7-enoyl-sn-glycerol 3-phosphate O-acyltransferase (n-C16:1), EC 2.3.1.51
   1-hexadec-9-enoyl-sn-glycerol 3-phosphate + Cis-hexadec-9-enoyl-[acyl-carrier protein] (n-C16:1) -> Acyl carrier protein + 1,2-dihexadec-9-enoyl-sn-glycerol 3-phosphate  (cytosol)
   Genes: plsC [b3018]

49. CDP-diacylglycerol synthetase (n-C16:1), EC 2.7.7.41
   CTP + H+ + 1,2-dihexadec-9-enoyl-sn-glycerol 3-phosphate -> CDP-1,2-dihexadec-9-enoylglycerol + Diphosphate  (cytosol)
   Genes: cdsA [b0175]

50. CDP-Diacylglycerol pyrophostatase (n-C16:1), EC 3.6.1.26
   CDP-1,2-dihexadec-9-enoylglycerol + H2O -> CMP + 2 H+ + 1,2-dihexadec-9-enoyl-sn-glycerol 3-phosphate  (cytosol)
   Genes: cdh [b3918]

51. Phosphatidate phosphatase (n-C16:1)
   H2O + 1,2-dihexadec-9-enoyl-sn-glycerol 3-phosphate -> 1,2-Diacyl-sn-glycerol (dihexadec-9-enoyl, n-C16:1) + Phosphate  (cytosol)
   Genes: pgpB [b1278]

52. Diacylglycerol kinase (n-C16:1)
   1,2-Diacyl-sn-glycerol (dihexadec-9-enoyl, n-C16:1) + ATP -> ADP + H+ + 1,2-dihexadec-9-enoyl-sn-glycerol 3-phosphate  (cytosol)
   Genes: dgkA [b4042]

53. Phosphatidylglycerol synthase (n-C16:1), EC 2.7.8.5
   CDP-1,2-dihexadec-9-enoylglycerol + Glycerol 3-phosphate -> CMP + H+ + Phosphatidylglycerophosphate (dihexadec-9-enoyl, n-C16:1)  (cytosol)
   Genes: pgsA [b1912]

54. Phosphatidylglycerol phosphate phosphatase (n-C16:1), EC 3.1.3.27
   H2O + Phosphatidylglycerophosphate (dihexadec-9-enoyl, n-C16:1) -> Phosphatidylglycerol (dihexadec-9-enoyl, n-C16:1) + Phosphate  (cytosol)
   Genes: pgpB [b1278] or pgpA [b0418]

55. Cyclopropane fatty acid synthase (Phosphatidylglycerol, n-C16:0), EC 2.1.1.79
   2 S-Adenosyl-L-methionine + Phosphatidylglycerol (dihexadec-9-enoyl, n-C16:1) -> 2 S-Adenosyl-L-homocysteine + Cyclopropane phosphatidylglycerol (dihexadec-9,10-cyclo-anoyl, n-C16:0 cyclo) + 2 H+  (cytosol)
   Genes: cfa [b1661]

56. Lysophospholipase L2 (acyltransferase, 2-acyl-glycerophosphoethanolamine, n-C16:1)
   2-Acyl-sn-glycero-3-phosphoethanolamine (n-C16:1) + Phosphatidylglycerol (dihexadec-9-enoyl, n-C16:1) -> Acyl phosphatidylglycerol (n-C16:1) + Sn-Glycero-3-phosphoethanolamine  (cytosol)
   Genes: pldB [b3825]

57. Lysophospholipase L2 (acyltransferase, 2-acyl-glycerophosphoglycerol, n-C16:1)
   2-Acyl-sn-glycero-3-phosphoglycerol (n-C16:1) + Phosphatidylglycerol (dihexadec-9-enoyl, n-C16:1) -> Acyl phosphatidylglycerol (n-C16:1) + Glycerophosphoglycerol  (cytosol)
   Genes: pldB [b3825]

58. Phosphatidylserine syntase (n-C16:1), EC 2.7.8.8
   CDP-1,2-dihexadec-9-enoylglycerol + L-Serine -> CMP + H+ + Phosphatidylserine (dihexadec-9-enoyl, n-C16:1)  (cytosol)
   Genes: pssA [b2585]

59. Phosphatidylserine decarboxylase (n-C16:1), EC 4.1.1.65
   H+ + Phosphatidylserine (dihexadec-9-enoyl, n-C16:1) -> CO2 + Phosphatidylethanolamine (dihexadec-9enoyl, n-C16:1)  (cytosol)
   Genes: psd [b4160]

60. Cyclopropane fatty acid synthase (Phosphatidylethanolamine, n-C16:0), EC 2.1.1.79
   2 S-Adenosyl-L-methionine + Phosphatidylethanolamine (dihexadec-9enoyl, n-C16:1) -> 2 S-Adenosyl-L-homocysteine + Cyclopropane phosphatidylethanolamine (dihexadec-9,10-cyclo-anoyl, n-C16:0 cyclo) + 2 H+  (cytosol)
   Genes: cfa [b1661]

61. Acyl-phosphate:glycerol-3-phosphate acyltransferase (C18:0)
   Glycerol 3-phosphate + Octadecanoyl-phosphate (n-C18:0) -> 1-octadecanoyl-sn-glycerol 3-phosphate + H+ + Phosphate  (cytosol)
   Genes: plsY [b3059]

62. 1-octadecanoyl-sn-glycerol 3-phosphate O-acyltransferase (n-C18:0), EC 2.3.1.51
   1-octadecanoyl-sn-glycerol 3-phosphate + Octadecanoyl-ACP (n-C18:0ACP) -> Acyl carrier protein + 1,2-dioctadecanoyl-sn-glycerol 3-phosphate  (cytosol)
   Genes: plsC [b3018]

63. CDP-diacylglycerol synthetase (n-C18:0), EC 2.7.7.41
   CTP + H+ + 1,2-dioctadecanoyl-sn-glycerol 3-phosphate -> CDP-1,2-dioctadecanoylglycerol + Diphosphate  (cytosol)
   Genes: cdsA [b0175]

64. CDP-Diacylglycerol pyrophostatase (n-C18:0), EC 3.6.1.26
   CDP-1,2-dioctadecanoylglycerol + H2O -> CMP + 2 H+ + 1,2-dioctadecanoyl-sn-glycerol 3-phosphate  (cytosol)
   Genes: cdh [b3918]

65. Phosphatidate phosphatase (n-C18:0)
   H2O + 1,2-dioctadecanoyl-sn-glycerol 3-phosphate -> 1,2-Diacyl-sn-glycerol (dioctadecanoyl, n-C18:0) + Phosphate  (cytosol)
   Genes: pgpB [b1278]

66. Diacylglycerol kinase (n-C18:0)
   1,2-Diacyl-sn-glycerol (dioctadecanoyl, n-C18:0) + ATP -> ADP + H+ + 1,2-dioctadecanoyl-sn-glycerol 3-phosphate  (cytosol)
   Genes: dgkA [b4042]

67. Phosphatidylglycerol synthase (n-C18:0), EC 2.7.8.5
   CDP-1,2-dioctadecanoylglycerol + Glycerol 3-phosphate -> CMP + H+ + Phosphatidylglycerophosphate (dioctadecanoyl, n-C18:0)  (cytosol)
   Genes: pgsA [b1912]

68. Phosphatidylglycerol phosphate phosphatase (n-C18:0), EC 3.1.3.27
   H2O + Phosphatidylglycerophosphate (dioctadecanoyl, n-C18:0) -> Phosphatidylglycerol (dioctadecanoyl, n-C18:0) + Phosphate  (cytosol)
   Genes: pgpA [b0418] or pgpB [b1278]

69. Lysophospholipase L2 (acyltransferase, 2-acyl-glycerophosphoethanolamine, n-C18:0)
   2-Acyl-sn-glycero-3-phosphoethanolamine (n-C18:0) + Phosphatidylglycerol (dioctadecanoyl, n-C18:0) -> Acyl phosphatidylglycerol (n-C18:0) + Sn-Glycero-3-phosphoethanolamine  (cytosol)
   Genes: pldB [b3825]

70. Lysophospholipase L2 (acyltransferase, 2-acyl-glycerophosphoglycerol, n-C18:0)
   2-Acyl-sn-glycero-3-phosphoglycerol (n-C18:0) + Phosphatidylglycerol (dioctadecanoyl, n-C18:0) -> Acyl phosphatidylglycerol (n-C18:0) + Glycerophosphoglycerol  (cytosol)
   Genes: pldB [b3825]

71. Phosphatidylserine syntase (n-C18:0), EC 2.7.8.8
   CDP-1,2-dioctadecanoylglycerol + L-Serine -> CMP + H+ + Phosphatidylserine (dioctadecanoyl, n-C18:0)  (cytosol)
   Genes: pssA [b2585]

72. Phosphatidylserine decarboxylase (n-C18:0), EC 4.1.1.65
   H+ + Phosphatidylserine (dioctadecanoyl, n-C18:0) -> CO2 + Phosphatidylethanolamine (dioctadecanoyl, n-C18:0)  (cytosol)
   Genes: psd [b4160]

73. Acyl-phosphate:glycerol-3-phosphate acyltransferase (C18:1)
   Glycerol 3-phosphate + Octadecanoyl-phosphate (n-C18:1) -> 1-octadec-11-enoyl-sn-glycerol 3-phosphate + H+ + Phosphate  (cytosol)
   Genes: plsY [b3059]

74. 1-octadec-7-enoyl-sn-glycerol 3-phosphate O-acyltransferase (n-C18:1), EC 2.3.1.51
   1-octadec-11-enoyl-sn-glycerol 3-phosphate + Cis-octadec-11-enoyl-[acyl-carrier protein] (n-C18:1) -> Acyl carrier protein + 1,2-dioctadec-11-enoyl-sn-glycerol 3-phosphate  (cytosol)
   Genes: plsC [b3018]

75. CDP-diacylglycerol synthetase (n-C18:1), EC 2.7.7.41
   CTP + H+ + 1,2-dioctadec-11-enoyl-sn-glycerol 3-phosphate -> CDP-1,2-dioctadec-11-enoylglycerol + Diphosphate  (cytosol)
   Genes: cdsA [b0175]

76. CDP-Diacylglycerol pyrophostatase (n-C18:1), EC 3.6.1.26
   CDP-1,2-dioctadec-11-enoylglycerol + H2O -> CMP + 2 H+ + 1,2-dioctadec-11-enoyl-sn-glycerol 3-phosphate  (cytosol)
   Genes: cdh [b3918]

77. Phosphatidate phosphatase (n-C18:1)
   H2O + 1,2-dioctadec-11-enoyl-sn-glycerol 3-phosphate -> 1,2-Diacyl-sn-glycerol (dioctadec-11-enoyl, n-C18:1) + Phosphate  (cytosol)
   Genes: pgpB [b1278]

78. Diacylglycerol kinase (n-C18:1)
   1,2-Diacyl-sn-glycerol (dioctadec-11-enoyl, n-C18:1) + ATP -> ADP + H+ + 1,2-dioctadec-11-enoyl-sn-glycerol 3-phosphate  (cytosol)
   Genes: dgkA [b4042]

79. Phosphatidylglycerol synthase (n-C18:1), EC 2.7.8.5
   CDP-1,2-dioctadec-11-enoylglycerol + Glycerol 3-phosphate -> CMP + H+ + Phosphatidylglycerophosphate (dioctadec-11-enoyl, n-C18:1)  (cytosol)
   Genes: pgsA [b1912]

80. Phosphatidylglycerol phosphate phosphatase (n-C18:1), EC 3.1.3.27
   H2O + Phosphatidylglycerophosphate (dioctadec-11-enoyl, n-C18:1) -> Phosphatidylglycerol (dioctadec-11-enoyl, n-C18:1) + Phosphate  (cytosol)
   Genes: pgpB [b1278] or pgpA [b0418]

81. Cyclopropane fatty acid synthase (Phosphatidylglycerol, n-C18:0), EC 2.1.1.79
   2 S-Adenosyl-L-methionine + Phosphatidylglycerol (dioctadec-11-enoyl, n-C18:1) -> 2 S-Adenosyl-L-homocysteine + Cyclopropane phosphatidylglycerol (dioctadec-11,12-cyclo-anoyl, n-C18:0 cyclo) + 2 H+  (cytosol)
   Genes: cfa [b1661]

82. Lysophospholipase L2 (acyltransferase, 2-acyl-glycerophosphoethanolamine, n-C18:1)
   2-Acyl-sn-glycero-3-phosphoethanolamine (n-C18:1) + Phosphatidylglycerol (dioctadec-11-enoyl, n-C18:1) -> Acyl phosphatidylglycerol (n-C18:1) + Sn-Glycero-3-phosphoethanolamine  (cytosol)
   Genes: pldB [b3825]

83. Lysophospholipase L2 (acyltransferase, 2-acyl-glycerophosphoglycerol, n-C18:1)
   2-Acyl-sn-glycero-3-phosphoglycerol (n-C18:1) + Phosphatidylglycerol (dioctadec-11-enoyl, n-C18:1) -> Acyl phosphatidylglycerol (n-C18:1) + Glycerophosphoglycerol  (cytosol)
   Genes: pldB [b3825]

84. Phosphatidylserine syntase (n-C18:1), EC 2.7.8.8
   CDP-1,2-dioctadec-11-enoylglycerol + L-Serine -> CMP + H+ + Phosphatidylserine (dioctadec-11-enoyl, n-C18:1)  (cytosol)
   Genes: pssA [b2585]

85. Phosphatidylserine decarboxylase (n-C18:1), EC 4.1.1.65
   H+ + Phosphatidylserine (dioctadec-11-enoyl, n-C18:1) -> CO2 + Phosphatidylethanolamine (dioctadec-11-enoyl, n-C18:1)  (cytosol)
   Genes: psd [b4160]

86. Cyclopropane fatty acid synthase (Phosphatidylethanolamine, n-C18:0), EC 2.1.1.79
   2 S-Adenosyl-L-methionine + Phosphatidylethanolamine (dioctadec-11-enoyl, n-C18:1) -> 2 S-Adenosyl-L-homocysteine + Cyclopropane phosphatidylethanolamine (dioctadec-11,12-cyclo-anoyl, n-C18:0 cyclo) + 2 H+  (cytosol)
   Genes: cfa [b1661]

87. Glycerol-3-phosphate acyltransferase (C12:0), EC 2.3.1.15
   Dodecanoyl-ACP (n-C12:0ACP) + Glycerol 3-phosphate -> 1-dodecanoyl-sn-glycerol 3-phosphate + Acyl carrier protein  (cytosol)
   Genes: acpP [b1094] and plsB [b4041]

88. Glycerol-3-phosphate acyltransferase (C14:0), EC 2.3.1.15
   Glycerol 3-phosphate + Myristoyl-ACP (n-C14:0ACP) -> 1-tetradecanoyl-sn-glycerol 3-phosphate + Acyl carrier protein  (cytosol)
   Genes: acpP [b1094] and plsB [b4041]

89. Glycerol-3-phosphate acyltransferase (C14:1), EC 2.3.1.15
   Glycerol 3-phosphate + Cis-tetradec-7-enoyl-[acyl-carrier protein] (n-C14:1) -> 1-tetradec-7-enoyl-sn-glycerol 3-phosphate + Acyl carrier protein  (cytosol)
   Genes: acpP [b1094] and plsB [b4041]

90. Glycerol-3-phosphate acyltransferase (C16:0), EC 2.3.1.15
   Glycerol 3-phosphate + Palmitoyl-ACP (n-C16:0ACP) -> 1-hexadecanoyl-sn-glycerol 3-phosphate + Acyl carrier protein  (cytosol)
   Genes: acpP [b1094] and plsB [b4041]

91. Glycerol-3-phosphate acyltransferase (C16:1), EC 2.3.1.15
   Glycerol 3-phosphate + Cis-hexadec-9-enoyl-[acyl-carrier protein] (n-C16:1) -> 1-hexadec-9-enoyl-sn-glycerol 3-phosphate + Acyl carrier protein  (cytosol)
   Genes: acpP [b1094] and plsB [b4041]

92. Glycerol-3-phosphate acyltransferase (C18:0), EC 2.3.1.15
   Glycerol 3-phosphate + Octadecanoyl-ACP (n-C18:0ACP) -> 1-octadecanoyl-sn-glycerol 3-phosphate + Acyl carrier protein  (cytosol)
   Genes: acpP [b1094] and plsB [b4041]

93. Glycerol-3-phosphate acyltransferase (C18:1), EC 2.3.1.15
   Glycerol 3-phosphate + Cis-octadec-11-enoyl-[acyl-carrier protein] (n-C18:1) -> 1-octadec-11-enoyl-sn-glycerol 3-phosphate + Acyl carrier protein  (cytosol)
   Genes: acpP [b1094] and plsB [b4041]

94. Phosphatidylserine syntase (n-C14:0)
   CDP-1,2-ditetradecanoylglycerol + L-Serine -> CMP + H+ + Phosphatidylserine (ditetradecanoyl, n-C14:0)  (cytosol)
   Genes: pssA [b2585]

95. Phosphatidylserine decarboxylase (n-C14:0)
   H+ + Phosphatidylserine (ditetradecanoyl, n-C14:0) -> CO2 + Phosphatidylethanolamine (ditetradecanoyl, n-C14:0)  (cytosol)
   Genes: psd [b4160]

96. Lysophospholipase L2 (acyltransferase, 2-acyl-glycerophosphoglycerol, n-C12:0)
   2-Acyl-sn-glycero-3-phosphoglycerol (n-C12:0) + Phosphatidylglycerol (didodecanoyl, n-C12:0) -> Acyl phosphatidylglycerol (n-C12:0) + Glycerophosphoglycerol  (cytosol)
   Genes: pldB [b3825]

97. Phosphatidylserine syntase (n-C12:0), EC 2.7.8.8
   CDP-1,2-didodecanoylglycerol + L-Serine -> CMP + H+ + Phosphatidylserine (didodecanoyl, n-C12:0)  (cytosol)
   Genes: pssA [b2585]

98. Phosphatidylserine decarboxylase (n-C12:0), EC 4.1.1.65
   H+ + Phosphatidylserine (didodecanoyl, n-C12:0) -> CO2 + Phosphatidylethanolamine (didodecanoyl, n-C12:0)  (cytosol)
   Genes: psd [b4160]

99. Acylphosphatase (C12:0)
   Dodecanoly-phosphate (n-C12:0) + H2O -> Dodecanoate (n-C12:0) + 2 H+ + Phosphate  (cytosol)
   Genes: yccX [b0968]

100. 2-acyl-glycerophospho-ethanolamine acyltransferase (n-C12:0)
   2-Acyl-sn-glycero-3-phosphoethanolamine (n-C12:0) + ATP + Dodecanoate (n-C12:0) -> AMP + Phosphatidylethanolamine (didodecanoyl, n-C12:0) + Diphosphate  (cytosol)
   Genes: aas [b2836]

101. 2-acyl-glycerophospho-glycerol acyltransferase (n-C12:0)
   2-Acyl-sn-glycero-3-phosphoglycerol (n-C12:0) + ATP + Dodecanoate (n-C12:0) -> AMP + Phosphatidylglycerol (didodecanoyl, n-C12:0) + Diphosphate  (cytosol)
   Genes: aas [b2836]

102. Acyl-(acyl carrier protein):phosphate acyltransferase (C14:0)
   H+ + Myristoyl-ACP (n-C14:0ACP) + Phosphate -> Acyl carrier protein + Tetradecanoyl-phosphate (n-C14:0)  (cytosol)
   Genes: acpP [b1094] and plsX [b1090]

103. Acylphosphatase (C14:0)
   H2O + Tetradecanoyl-phosphate (n-C14:0) -> 2 H+ + Phosphate + Tetradecanoate (n-C14:0)  (cytosol)
   Genes: yccX [b0968]

104. 2-acyl-glycerophospho-ethanolamine acyltransferase (n-C14:0)
   2-Acyl-sn-glycero-3-phosphoethanolamine (n-C14:0) + ATP + Tetradecanoate (n-C14:0) -> AMP + Phosphatidylethanolamine (ditetradecanoyl, n-C14:0) + Diphosphate  (cytosol)
   Genes: aas [b2836]

105. 2-acyl-glycerophospho-glycerol acyltransferase (n-C14:0)
   2-Acyl-sn-glycero-3-phosphoglycerol (n-C14:0) + ATP + Tetradecanoate (n-C14:0) -> AMP + Phosphatidylglycerol (ditetradecanoyl, n-C14:0) + Diphosphate  (cytosol)
   Genes: aas [b2836]

106. Acyl-(acyl carrier protein):phosphate acyltransferase (C14:1)
   H+ + Phosphate + Cis-tetradec-7-enoyl-[acyl-carrier protein] (n-C14:1) -> Acyl carrier protein + Tetradecanoyl-phosphate (n-C14:1)  (cytosol)
   Genes: acpP [b1094] and plsX [b1090]

107. Acylphosphatase (C14:1)
   H2O + Tetradecanoyl-phosphate (n-C14:1) -> 2 H+ + Phosphate + Tetradecenoate (n-C14:1)  (cytosol)
   Genes: yccX [b0968]

108. 2-acyl-glycerophospho-ethanolamine acyltransferase (n-C14:1)
   2-Acyl-sn-glycero-3-phosphoethanolamine (n-C14:1) + ATP + Tetradecenoate (n-C14:1) -> AMP + Phosphatidylethanolamine (ditetradec-7-enoyl, n-C14:1) + Diphosphate  (cytosol)
   Genes: aas [b2836]

109. 2-acyl-glycerophospho-glycerol acyltransferase (n-C14:1)
   2-Acyl-sn-glycero-3-phosphoglycerol (n-C14:1) + ATP + Tetradecenoate (n-C14:1) -> AMP + Phosphatidylglycerol (ditetradec-7-enoyl, n-C14:1) + Diphosphate  (cytosol)
   Genes: aas [b2836]

110. Acyl-(acyl carrier protein):phosphate acyltransferase (C16:0)
   H+ + Palmitoyl-ACP (n-C16:0ACP) + Phosphate -> Acyl carrier protein + Hexadecanoyl-phosphate (n-C16:0)  (cytosol)
   Genes: acpP [b1094] and plsX [b1090]

111. Acylphosphatase (C16:0)
   H2O + Hexadecanoyl-phosphate (n-C16:0) -> 2 H+ + Hexadecanoate (n-C16:0) + Phosphate  (cytosol)
   Genes: yccX [b0968]

112. 2-acyl-glycerophospho-ethanolamine acyltransferase (n-C16:0), EC 2.3.1.40
   2-Acyl-sn-glycero-3-phosphoethanolamine (n-C16:0) + ATP + Hexadecanoate (n-C16:0) -> AMP + Phosphatidylethanolamine (dihexadecanoyl, n-C16:0) + Diphosphate  (cytosol)
   Genes: aas [b2836]

113. 2-acyl-glycerophospho-glycerol acyltransferase (n-C16:0)
   2-Acyl-sn-glycero-3-phosphoglycerol (n-C16:0) + ATP + Hexadecanoate (n-C16:0) -> AMP + Phosphatidylglycerol (dihexadecanoyl, n-C16:0) + Diphosphate  (cytosol)
   Genes: aas [b2836]

114. Acyl-(acyl carrier protein):phosphate acyltransferase (C16:1)
   H+ + Cis-hexadec-9-enoyl-[acyl-carrier protein] (n-C16:1) + Phosphate -> Acyl carrier protein + Hexadecanoyl-phosphate (n-C16:1)  (cytosol)
   Genes: acpP [b1094] and plsX [b1090]

115. Acylphosphatase (C16:1)
   H2O + Hexadecanoyl-phosphate (n-C16:1) -> 2 H+ + Hexadecenoate (n-C16:1) + Phosphate  (cytosol)
   Genes: yccX [b0968]

116. 2-acyl-glycerophospho-ethanolamine acyltransferase (n-C16:1)
   2-Acyl-sn-glycero-3-phosphoethanolamine (n-C16:1) + ATP + Hexadecenoate (n-C16:1) -> AMP + Phosphatidylethanolamine (dihexadec-9enoyl, n-C16:1) + Diphosphate  (cytosol)
   Genes: aas [b2836]

117. 2-acyl-glycerophospho-glycerol acyltransferase (n-C16:1)
   2-Acyl-sn-glycero-3-phosphoglycerol (n-C16:1) + ATP + Hexadecenoate (n-C16:1) -> AMP + Phosphatidylglycerol (dihexadec-9-enoyl, n-C16:1) + Diphosphate  (cytosol)
   Genes: aas [b2836]

118. Acyl-(acyl carrier protein):phosphate acyltransferase (C18:0)
   H+ + Octadecanoyl-ACP (n-C18:0ACP) + Phosphate -> Acyl carrier protein + Octadecanoyl-phosphate (n-C18:0)  (cytosol)
   Genes: acpP [b1094] and plsX [b1090]

119. Acylphosphatase (C18:0)
   H2O + Octadecanoyl-phosphate (n-C18:0) -> 2 H+ + Octadecanoate (n-C18:0) + Phosphate  (cytosol)
   Genes: yccX [b0968]

120. 2-acyl-glycerophospho-ethanolamine acyltransferase (n-C18:0), EC 2.3.1.40
   2-Acyl-sn-glycero-3-phosphoethanolamine (n-C18:0) + ATP + Octadecanoate (n-C18:0) -> AMP + Phosphatidylethanolamine (dioctadecanoyl, n-C18:0) + Diphosphate  (cytosol)
   Genes: aas [b2836]

121. 2-acyl-glycerophospho-glycerol acyltransferase (n-C18:0)
   2-Acyl-sn-glycero-3-phosphoglycerol (n-C18:0) + ATP + Octadecanoate (n-C18:0) -> AMP + Phosphatidylglycerol (dioctadecanoyl, n-C18:0) + Diphosphate  (cytosol)
   Genes: aas [b2836]

122. Acyl-(acyl carrier protein):phosphate acyltransferase (C18:1)
   H+ + Cis-octadec-11-enoyl-[acyl-carrier protein] (n-C18:1) + Phosphate -> Acyl carrier protein + Octadecanoyl-phosphate (n-C18:1)  (cytosol)
   Genes: acpP [b1094] and plsX [b1090]

123. Acylphosphatase (C18:1)
   H2O + Octadecanoyl-phosphate (n-C18:1) -> 2 H+ + Octadecenoate (n-C18:1) + Phosphate  (cytosol)
   Genes: yccX [b0968]

Subsystem: Glycerophospholipid Metabolism